Fatty acid elongation in Lactobacillus amylovorus DSM 20531
Subsystem of Lactobacillus amylovorus DSM 20531 (Tjmoutinho/Lactobacillus), a genome-scale metabolic model of Lactobacillus amylovorus DSM 20531. It holds 6 reactions and 1 gene.
The model file names no subsystems; reactions are grouped by the subsystem or pathway that their identifiers have in BiGG, VMH, KEGG or MetaCyc, so a group may be only a fragment of its pathway.

- Acetyl-CoA + Hexanoyl-CoA ⇌ CoA + 3-Oxooctanoyl-CoA in the cytosol. Hexanoyl-CoA:acetyl-CoA C-acyltransferase (EC 2.3.1.16), encoded by 1423723_._10_._peg_._683.
- Acetyl-CoA + Octanoyl-CoA ⇌ CoA + 3-Oxodecanoyl-CoA in the cytosol. Octanoyl-CoA:acetyl-CoA C-acyltransferase (EC 2.3.1.16), encoded by 1423723_._10_._peg_._683.
- Acetyl-CoA + Myristoyl-CoA ⇌ CoA + 3-Oxopalmitoyl-CoA in the cytosol. myristoyl-CoA:acetylCoA C-myristoyltransferase (EC 2.3.1.155, 2.3.1.16), encoded by 1423723_._10_._peg_._683.
- Acetyl-CoA + Decanoyl-CoA ⇌ CoA + 3-Oxododecanoyl-CoA in the cytosol. Decanoyl-CoA:acetyl-CoA C-acyltransferase (EC 2.3.1.16), encoded by 1423723_._10_._peg_._683.
- Acetyl-CoA + Butyryl-CoA ⇌ CoA + 3-Oxohexanoyl-CoA in the cytosol. butanoyl-CoA:acetyl-CoA C-butanoyltransferase (EC 2.3.1.16, 2.3.1.9), encoded by 1423723_._10_._peg_._683 or 1423723_._10_._peg_._683.
- Acetyl-CoA + Lauroyl-CoA ⇌ CoA + 3-Oxotetradecanoyl-CoA in the cytosol. Lauroyl-CoA:acetyl-CoA C-acyltransferase (EC 2.3.1.16), encoded by 1423723_._10_._peg_._683.